Phosphatidylinositol signaling system in Saccharomyces cerevisiae S288C
Subsystem of Model Exported from COBRA Toolbox (hongzhonglu/yeast_GEM_multi_omics_analysis), a genome-scale metabolic model of Saccharomyces cerevisiae S288C. It holds 4 reactions and 1 gene.

1. 4PP-IP5 pyrophosphorylation to 4,5-PP2-IP4
   4-diphospho-1D-myo-inositol pentakisphosphate + ATP + H+ => 4,5-bis(diphospho)-1D-myo-inositol tetrakisphosphate + ADP  (cytoplasm)
   Genes: KCS1
   Note: model.S(601,57) curated (PR #222) | model.S(610,57) curated (PR #222)

2. 5-diphosphoinositol-1,2,3,4,6-pentakisphosphate synthase
   ATP + myo-inositol hexakisphosphate => 5-diphospho-1D-myo-inositol pentakisphosphate + ADP  (cytoplasm)
   Genes: KCS1
   Note: model.S(601,66) curated (PR #222)

3. 6PP-IP5 pyrophosphorylation to 5,6-PP2-IP4
   6-diphospho-1D-myo-inositol pentakisphosphate + ATP + H+ => 5,6-bis(diphospho)-1D-myo-inositol tetrakisphosphate + ADP  (cytoplasm)
   Genes: KCS1
   Note: alternative MetaNetX ID MNXR112453 (PR #220) | alternative KEGG ID R08964 (PR #220) | model.S(601,76) curated (PR #222) | model.S(610,76) curated (PR #222)

4. diphosphoinositol-1,3,4,6-tetrakisphosphate synthase
   ATP + 2 H+ + myo-inositol 1,3,4,5,6-pentakisphosphate + 2 phosphate => 5,6-bis(diphospho)-1D-myo-inositol tetrakisphosphate + ADP + 2 H2O  (cytoplasm)
   Genes: KCS1
   Note: model.S(601,315) curated (PR #222)